A KEGG organism pathway
Organism: Pyrococcus sp. NA2 (Prokaryotes > Archaea > Methanobacteriota > Pyrococcus)
Genes are placed on KEGG's reference pathway by orthology. The organism may not use every step.

Reaction sequence 1:
1) L-Methionine => S-Adenosyl-L-methionine. Orthophosphate + Diphosphate + S-Adenosyl-L-methionine <=> ATP + L-Methionine + H2O (R00177, EC 2.5.1.6). Catalysed by S-adenosylmethionine synthetase: PNA2_0422.
2) S-Adenosyl-L-methionine => S-Adenosyl-L-homocysteine. S-Adenosyl-L-methionine + DNA cytosine <=> S-Adenosyl-L-homocysteine + 5-Methylcytosine in DNA (R04858, EC 2.1.1.37). Catalysed by DNA (cytosine-5)-methyltransferase 1: PNA2_0566.
3) S-Adenosyl-L-homocysteine => L-Homocysteine. S-Adenosyl-L-homocysteine + H2O <=> Adenosine + L-Homocysteine (R00192, EC 3.13.2.1). Catalysed by adenosylhomocysteinase: PNA2_1169.
4) L-Serine + L-Homocysteine => L-Cystathionine. L-Serine + L-Homocysteine <=> L-Cystathionine + H2O (R01290, EC 4.2.1.22). Catalysed by cystathionine beta-synthase: PNA2_1580.

Reaction sequence 2 (genes listed for only part of it):
1) L-Aspartate => 4-Phospho-L-aspartate. ATP + L-Aspartate <=> ADP + 4-Phospho-L-aspartate (R00480, EC 2.7.2.4). Catalysed by aspartate kinase: PNA2_1710, PNA2_1711.
2) 4-Phospho-L-aspartate => L-Aspartate 4-semialdehyde. L-Aspartate 4-semialdehyde + Orthophosphate + NADP+ <=> 4-Phospho-L-aspartate + NADPH + H+ (R02291, EC 1.2.1.11). Catalysed by aspartate-semialdehyde dehydrogenase: PNA2_1707.
3) L-Aspartate 4-semialdehyde <=> L-Homoserine. L-Homoserine + NAD+ <=> L-Aspartate 4-semialdehyde + NADH + H+ (R01773, EC 1.1.1.3). Catalysed by homoserine dehydrogenase: PNA2_1488. Alternatively: L-Homoserine + NADP+ <=> L-Aspartate 4-semialdehyde + NADPH + H+ (R01775, EC 1.1.1.3). Catalysed by homoserine dehydrogenase: PNA2_1488.
4) L-Homoserine <=> O-Succinyl-L-homoserine. Reaction R01777. No gene is listed for this step.
5) O-Succinyl-L-homoserine => L-Cystathionine. O-Succinyl-L-homoserine + L-Cysteine <=> L-Cystathionine + Succinate (R03260, EC 2.5.1.48). Catalysed by cystathionine gamma-synthase: PNA2_1493.
6) From the product of step 3: L-Homoserine => O-Phospho-L-homoserine. ATP + L-Homoserine <=> ADP + O-Phospho-L-homoserine (R01771, EC 2.7.1.39). Catalysed by homoserine kinase: PNA2_1709.
7) O-Phospho-L-homoserine => L-Cystathionine. Reaction R13363. No gene is listed for this step.
8) L-Cystathionine => L-Homocysteine. Reaction R01286. No gene is listed for this step.
9) L-Homocysteine => L-Methionine. 5-Methyltetrahydropteroyltri-L-glutamate + L-Homocysteine <=> Tetrahydropteroyltri-L-glutamate + L-Methionine (R04405, EC 2.1.1.14). Catalysed by 5-methyltetrahydropteroyltriglutamate--homocysteine methyltransferase: PNA2_1490, PNA2_1491.

Further reactions:
  S-Adenosyl-L-methionine => S-Adenosylmethioninamine. S-Adenosyl-L-methionine + H+ <=> S-Adenosylmethioninamine + CO2 (R00178, EC 4.1.1.50). Catalysed by S-adenosylmethionine decarboxylase: PNA2_0822.
  S-Adenosylmethioninamine => 5'-Methylthioadenosine. S-Adenosylmethioninamine + Putrescine <=> 5'-Methylthioadenosine + Spermidine (R01920, EC 2.5.1.16). Catalysed by spermidine synthase: PNA2_0727.
  5'-Methylthioadenosine => S-Methyl-5-thio-D-ribose 1-phosphate. 5'-Methylthioadenosine + Orthophosphate <=> Adenine + S-Methyl-5-thio-D-ribose 1-phosphate (R01402, EC 2.4.2.28). Catalysed by 5'-methylthioadenosine phosphorylase: PNA2_0655.
  S-Methyl-5-thio-D-ribose 1-phosphate <=> S-Methyl-5-thio-D-ribulose 1-phosphate (R04420, EC 5.3.1.23). Catalysed by methylthioribose-1-phosphate isomerase: PNA2_1353.
  L-Cystathionine <=> L-Cysteine. L-Cystathionine + H2O <=> L-Cysteine + Ammonia + 2-Oxobutanoate (R01001, EC 4.4.1.1). Catalysed by cystathionine gamma-lyase: PNA2_1581.
  5'-Methylthioadenosine => 5'-S-Methyl-5'-thioinosine. 5'-Methylthioadenosine + H2O <=> 5'-S-Methyl-5'-thioinosine + Ammonia (R09660, EC 3.5.4.31). Catalysed by 5-methylthioadenosine/S-adenosylhomocysteine deaminase: PNA2_0101.
  S-Inosyl-L-homocysteine => S-Adenosyl-L-homocysteine. S-Adenosyl-L-homocysteine + H2O <=> S-Inosyl-L-homocysteine + Ammonia (R00193, EC 3.5.4.28). Catalysed by 5-methylthioadenosine/S-adenosylhomocysteine deaminase: PNA2_0101.
  O-Acetyl-L-homoserine => L-Homocysteine. O-Acetyl-L-homoserine + Thiosulfate + Thioredoxin + H+ <=> L-Homocysteine + Sulfite + Thioredoxin disulfide + Acetate (R02026). Catalysed by cystathionine gamma-synthase: PNA2_1493.
  O-Acetyl-L-homoserine => L-Cystathionine. O-Acetyl-L-homoserine + L-Cysteine <=> L-Cystathionine + Acetate (R03217, EC 2.5.1.48). Catalysed by cystathionine gamma-synthase: PNA2_1493.
  O-Succinyl-L-homoserine => 2-Oxobutanoate. O-Succinyl-L-homoserine + H2O <=> 2-Oxobutanoate + Succinate + Ammonia (R00999, EC 2.5.1.48). Catalysed by cystathionine gamma-synthase: PNA2_1493.
  O-Succinyl-L-homoserine => L-Homocysteine. O-Succinyl-L-homoserine + Hydrogen sulfide <=> L-Homocysteine + Succinate (R01288, EC 2.5.1.48). Catalysed by cystathionine gamma-synthase: PNA2_1493.
  L-Cysteine <=> Pyruvate. L-Cysteine + H2O <=> Hydrogen sulfide + Pyruvate + Ammonia (R00782, EC 4.4.1.1). Catalysed by cystathionine gamma-lyase: PNA2_1581.
  3-Sulfino-L-alanine => 3-Sulfinylpyruvate. 3-Sulfino-L-alanine + 2-Oxoglutarate <=> 3-Sulfinylpyruvate + L-Glutamate (R02619, EC 2.6.1.1). Catalysed by aspartate aminotransferase: PNA2_1412.
  L-Cysteine <=> Mercaptopyruvate. L-Cysteine + 2-Oxoglutarate <=> Mercaptopyruvate + Glutamate (R00896, EC 2.6.1.1). Catalysed by aspartate aminotransferase: PNA2_1412.
  L-Cysteate <=> 3-Sulfopyruvate. L-Cysteate + 2-Oxoglutarate <=> 3-Sulfopyruvate + L-Glutamate (R02433, EC 2.6.1.1). Catalysed by aspartate aminotransferase: PNA2_1412.
  L-Cystine => Thiocysteine. L-Cystine + H2O <=> Pyruvate + Ammonia + Thiocysteine (R02408, EC 4.4.1.1). Catalysed by cystathionine gamma-lyase: PNA2_1581.
  L-Serine => O-Phospho-L-serine. ADP + L-Serine <=> AMP + O-Phospho-L-serine (R12342, EC 2.7.1.226). Catalysed by L-serine kinase (ADP): PNA2_1158.
  3-Phosphonooxypyruvate <=> 3-Phospho-D-glycerate. 3-Phospho-D-glycerate + NAD+ <=> 3-Phosphonooxypyruvate + NADH + H+ (R01513, EC 1.1.1.95). Catalysed by D-3-phosphoglycerate dehydrogenase / 2-oxoglutarate reductase: PNA2_1969.
  1-Aminocyclopropane-1-carboxylate => 2-Oxobutanoate. 1-Aminocyclopropane-1-carboxylate + H2O <=> 2-Oxobutanoate + Ammonia (R00997, EC 3.5.99.7). Catalysed by 1-aminocyclopropane-1-carboxylate deaminase: PNA2_0578.

Name of this pathway: Cysteine and methionine metabolism - Pyrococcus sp. NA2
KEGG pathway pyn00270
Class: Metabolism > Amino acid metabolism

Modules complete in this genome:
  Methionine degradation (M00035)
  Cysteine biosynthesis, homocysteine + serine => cysteine (M00338)
